Aflatoxin biosynthesis in Gardnerella vaginalis (strain HMP9231)
Subsystem of Path2Models BMID000000142176, a genome-scale metabolic model of Gardnerella vaginalis (strain HMP9231). It holds 1 reaction and 1 gene.
The model assigns no subsystems; reactions are grouped by the KEGG pathway of their KEGG reaction, so a group may be only a fragment of its pathway. Arrows are two-way because the pipeline did not curate directions.

reaction | equation | compartment | EC | gene rule | PMID
Acetyl-CoA:carbon-dioxide ligase (ADP-forming) | H(+) + malonyl-CoA(5-) + ADP + phosphate ⇌ acetyl-CoA(4-) + ATP + bicarbonate | intracellular | 6.4.1.2 | HMPREF9231_0303 | -